Metabolic pathways - Salmonella enterica subsp. enterica serovar Schwarzengrund (part 8 of 10)
KEGG pathway sew01100
Organism: Salmonella enterica subsp. enterica serovar Schwarzengrund (Prokaryotes > Bacteria > Enterobacteria > Salmonella)
The steps and any description are KEGG's general ones. This genome's genes are matched to them by orthology.

Further reactions:
Adenosine <=> Adenine. Adenosine + Orthophosphate <=> Adenine + alpha-D-Ribose 1-phosphate (R01561, EC 2.4.2.1). Catalysed by purine-nucleoside phosphorylase: xapA; purine-nucleoside phosphorylase: deoD; purine-nucleoside/S-methyl-5'-thioadenosine phosphorylase / adenosine deaminase: SeSA_A2857; purine/pyrimidine-nucleoside phosphorylase: SeSA_A0447.
AMP <=> Adenine. AMP + Diphosphate <=> Adenine + 5-Phospho-alpha-D-ribose 1-diphosphate (R00190, EC 2.4.2.7). Catalysed by adenine phosphoribosyltransferase: apt (SeSA_A0543).
ATP <=> AMP. ATP + H2O <=> AMP + Diphosphate (R00087, EC 3.6.1.9). Catalysed by nucleoside triphosphate diphosphatase: SeSA_A3112.
ATP <=> 3',5'-Cyclic AMP. ATP <=> 3',5'-Cyclic AMP + Diphosphate (R00089, EC 4.6.1.1). Catalysed by adenylate cyclase, class 1: cyaA.
3',5'-Cyclic AMP <=> AMP. 3',5'-Cyclic AMP + H2O <=> AMP (R00191, EC 3.1.4.53). Catalysed by 3',5'-cyclic-AMP phosphodiesterase: icc (SeSA_A3369).
dATP <=> dADP. dATP + Pyruvate <=> dADP + Phosphoenolpyruvate (R01138, EC 2.7.1.40). Catalysed by pyruvate kinase: pykF, pykA.
dADP <=> dAMP. ATP + dAMP <=> ADP + dADP (R01547, EC 2.7.4.3). Catalysed by adenylate kinase: adk.
dAMP <=> Deoxyadenosine. dAMP + H2O <=> Deoxyadenosine + Orthophosphate (R02088, EC 3.1.3.5, 3.1.3.89). Catalysed by 5'-nucleotidase: SeSA_A0836; 5'/3'-nucleotidase: surE; 5'-nucleotidase: SeSA_A4441; 5'-deoxynucleotidase: SeSA_A2560; 5'-nucleotidase / UDP-sugar diphosphatase: SeSA_A0557.
Deoxyadenosine <=> Deoxyinosine. Deoxyadenosine + H2O <=> Deoxyinosine + Ammonia (R02556, EC 3.5.4.4). Catalysed by adenosine deaminase: add.
Deoxyadenosine <=> Adenine. Deoxyadenosine + Orthophosphate <=> Adenine + 2-Deoxy-D-ribose 1-phosphate (R02557, EC 2.4.2.1). Catalysed by purine-nucleoside phosphorylase: xapA; purine-nucleoside phosphorylase: deoD.
ATP <=> dATP. ATP + Formate <=> dATP + CO2 + H2O (R11634, EC 1.1.98.6). Catalysed by ribonucleoside-triphosphate reductase (formate): nrdD.
Sulfite <=> Hydrogen sulfide. Sulfite + 3 NADH + 3 H+ <=> Hydrogen sulfide + 3 NAD+ + 3 H2O (R10146). Catalysed by anaerobic sulfite reductase subunit C: asrC; anaerobic sulfite reductase subunit A: asrA; anaerobic sulfite reductase subunit B: asrB.
Dimethyl sulfide <=> Dimethyl sulfoxide. Dimethyl sulfide + Menaquinone + H2O <=> Dimethyl sulfoxide + Menaquinol (R09501, EC 1.8.5.3). Catalysed by anaerobic dimethyl sulfoxide reductase subunit A: SeSA_A1078, SeSA_A4560; anaerobic dimethyl sulfoxide reductase subunit B: dmsB_2 (SeSA_A1079), dmsB_2 (SeSA_A1599), dmsB (SeSA_A4561); anaerobic dimethyl sulfoxide reductase subunit C: dmsC1 (SeSA_A1080), dmsC (SeSA_A4562).
L-Methionine <=> L-Methionine S-oxide. L-Methionine + Thioredoxin disulfide + H2O <=> L-Methionine S-oxide + Thioredoxin (R02025, EC 1.8.4.14). Catalysed by L-methionine (R)-S-oxide reductase: SeSA_A1990.
Cob(I)yrinate a,c diamide <=> Adenosyl cobyrinate a,c diamide. Cob(I)yrinate a,c diamide + ATP <=> Adenosyl cobyrinate a,c diamide + Triphosphate (R05220, EC 2.5.1.17). Catalysed by cob(I)alamin adenosyltransferase: cobO.
1-(5'-Phosphoribosyl)-5-amino-4-imidazolecarboxamide <=> 5-Amino-4-imidazolecarboxyamide. 1-(5'-Phosphoribosyl)-5-amino-4-imidazolecarboxamide + Diphosphate <=> 5-Amino-4-imidazolecarboxyamide + 5-Phospho-alpha-D-ribose 1-diphosphate (R04378, EC 2.4.2.7). Catalysed by adenine phosphoribosyltransferase: apt.
IMP <=> Inosine. ATP + Inosine <=> ADP + IMP (R01131, EC 2.7.1.73). Catalysed by inosine kinase: gsk.
Hypoxanthine <=> Deoxyinosine. Deoxyinosine + Orthophosphate <=> Hypoxanthine + 2-Deoxy-D-ribose 1-phosphate (R02748, EC 2.4.2.1). Catalysed by purine-nucleoside phosphorylase: xapA; purine-nucleoside phosphorylase: deoD.
IMP <=> Hypoxanthine. IMP + Diphosphate <=> Hypoxanthine + 5-Phospho-alpha-D-ribose 1-diphosphate (R01132, EC 2.4.2.8). Catalysed by hypoxanthine phosphoribosyltransferase: hpt.
IMP <=> GMP. IMP + Ammonia + NADP+ <=> GMP + NADPH + H+ (R01134, EC 1.7.1.7). Catalysed by GMP reductase: guaC (SeSA_A0158).
Dimethylallyl diphosphate <=> tRNA containing 6-isopentenyladenosine. Dimethylallyl diphosphate + tRNA adenine <=> Diphosphate + tRNA containing 6-isopentenyladenosine (R01122, EC 2.5.1.75). Catalysed by tRNA dimethylallyltransferase: miaA (SeSA_A4628).
3-Methyl-2-oxobutanoic acid <=> L-Valine. L-Valine + Pyruvate <=> 3-Methyl-2-oxobutanoic acid + L-Alanine (R01215, EC 2.6.1.66). Catalysed by valine--pyruvate aminotransferase: SeSA_A3863; alanine-synthesizing transaminase: SeSA_A2559.
2-Oxobutanoate <=> Propanoyl-CoA. 2-Oxobutanoate + CoA <=> Propanoyl-CoA + Formate (R06987, EC 2.3.1.54). Catalysed by formate C-acetyltransferase: pflB2, pflB.
alpha-D-Glucose <=> D-Fructose (R00878, EC 5.3.1.5). Catalysed by xylose isomerase: xylA (SeSA_A3857).
D-Fructose <=> D-Fructose 6-phosphate. ATP + D-Fructose <=> ADP + D-Fructose 6-phosphate (R00760, EC 2.7.1.4). Catalysed by fructokinase: SeSA_A0449.
D-Fructose 1-phosphate <=> Glycerone phosphate. D-Fructose 1-phosphate <=> Glycerone phosphate + D-Glyceraldehyde (R02568, EC 4.1.2.13). Catalysed by fructose-bisphosphate aldolase, class II: fbaA.
D-Fructose 1-phosphate <=> D-Fructose 1,6-bisphosphate. ATP + D-Fructose 1-phosphate <=> ADP + D-Fructose 1,6-bisphosphate (R13203, EC 2.7.1.56). Catalysed by 1-phosphofructokinase: fruK (SeSA_A2444).
D-Mannose <=> D-Mannose 6-phosphate. Protein N(pi)-phospho-L-histidine + D-Mannose <=> Protein histidine + D-Mannose 6-phosphate (R02630, EC 2.7.1.191). Catalysed by mannose PTS system EIIA component: manX (SeSA_A1973); mannose PTS system EIIC component: manY (SeSA_A1974); mannose PTS system EIID component: manZ (SeSA_A1975).
D-Fructose <=> D-Fructose 1-phosphate. Protein N(pi)-phospho-L-histidine + D-Fructose <=> Protein histidine + D-Fructose 1-phosphate (R03232, EC 2.7.1.202). Catalysed by fructose PTS system EIIA component: fruB (SeSA_A2445); fructose PTS system EIIBC or EIIC component: SeSA_A2443, SeSA_A4067.
alpha-D-Glucose <=> beta-D-Glucose (R01602, EC 5.1.3.3). Catalysed by aldose 1-epimerase: galM, SeSA_A4230.
beta-D-Glucose <=> beta-D-Glucose 6-phosphate. ATP + beta-D-Glucose <=> ADP + beta-D-Glucose 6-phosphate (R01600, EC 2.7.1.2). Catalysed by glucokinase: glk.
alpha-D-Glucose 6-phosphate <=> alpha-D-Glucose. Protein N(pi)-phospho-L-histidine + D-Glucose <=> Protein histidine + alpha-D-Glucose 6-phosphate (R02738, EC 2.7.1.199). Catalysed by sugar PTS system EIIA component: crr (SeSA_A2669); glucose PTS system EIIB component: ptsG (SeSA_A1279); maltose/glucose PTS system EIICB component: malX (SeSA_A1563).
CTP <=> CMP. CTP + H2O <=> CMP + Diphosphate (R00515, EC 3.6.1.65, 3.6.1.9, 3.6.1.-). Catalysed by nucleoside triphosphate diphosphatase: SeSA_A3112; nucleoside triphosphate pyrophosphatase: maf (SeSA_A3563); (d)CTP diphosphatase: SeSA_A1395.
CMP <=> Cytosine. CMP + H2O <=> Cytosine + D-Ribose 5-phosphate (R00510, EC 3.2.2.10). Catalysed by pyrimidine/purine-5'-nucleotide nucleosidase: SeSA_A3129.
CMP <=> Cytidine. CMP + H2O <=> Cytidine + Orthophosphate (R00511, EC 3.1.3.5, 3.1.3.-). Catalysed by 5'-nucleotidase: SeSA_A0836; 5'/3'-nucleotidase: surE; pyrimidine 5'-nucleotidase: yjjG (SeSA_A4812); 5'-nucleotidase / UDP-sugar diphosphatase: SeSA_A0557.
Cytidine <=> Uridine. Cytidine + H2O <=> Uridine + Ammonia (R01878, EC 3.5.4.5). Catalysed by cytidine deaminase: cdd (SeSA_A2422).
Uridine <=> Uracil. Uridine + H2O <=> Uracil + D-Ribose (R01080, EC 3.2.2.3, 3.2.2.8). Catalysed by pyrimidine-specific ribonucleoside hydrolase: SeSA_A0814; non-specific riboncleoside hydrolase: SeSA_A0057.
Uracil <=> Cytosine. Cytosine + H2O <=> Uracil + Ammonia (R00974, EC 3.5.4.1). Catalysed by cytosine/creatinine deaminase: SeSA_A3527.
Cytidine <=> Cytosine. Cytidine + H2O <=> Cytosine + D-Ribose (R02137, EC 3.2.2.8). Catalysed by pyrimidine-specific ribonucleoside hydrolase: SeSA_A0814; non-specific riboncleoside hydrolase: SeSA_A0057.
Cytidine <=> Cytosine. Cytidine + Orthophosphate <=> Cytosine + alpha-D-Ribose 1-phosphate (R02296, EC 2.4.2.2). Catalysed by purine/pyrimidine-nucleoside phosphorylase: SeSA_A0447.
CMP <=> Cytidine. ATP + Cytidine <=> ADP + CMP (R00513, EC 2.7.1.48). Catalysed by uridine kinase: udk (SeSA_A2356).
CMP <=> Cytidine. UTP + Cytidine <=> UDP + CMP (R00516). Catalysed by uridine kinase: udk.
CMP <=> Cytidine. GTP + Cytidine <=> GDP + CMP (R00517, EC 2.7.1.48). Catalysed by uridine kinase: udk.
CMP <=> Cytidine. dATP + Cytidine <=> dADP + CMP (R01548). Catalysed by uridine kinase: udk.
CMP <=> Cytidine. dGTP + Cytidine <=> dGDP + CMP (R02091). Catalysed by uridine kinase: udk.
CMP <=> Cytidine. dCTP + Cytidine <=> dCDP + CMP (R02371). Catalysed by uridine kinase: udk.
CMP <=> Cytidine. dUTP + Cytidine <=> dUDP + CMP (R02372). Catalysed by uridine kinase: udk.
CDP <=> CMP. ATP + CMP <=> ADP + CDP (R00512, EC 2.7.4.25). Catalysed by CMP/dCMP kinase: cmk (SeSA_A1093).
dCTP <=> dCMP. dCTP + H2O <=> dCMP + Diphosphate (R01668, EC 3.6.1.65). Catalysed by (d)CTP diphosphatase: SeSA_A1395.
dCTP <=> dUTP. dCTP + H2O <=> dUTP + Ammonia (R02325, EC 3.5.4.13). Catalysed by dCTP deaminase: dcd (SeSA_A2355).
dUDP <=> dUMP. ATP + dUMP <=> ADP + dUDP (R02098, EC 2.7.4.9). Catalysed by dTMP kinase: tmk.
dUTP <=> UTP. UTP + Formate <=> dUTP + CO2 + H2O (R11635, EC 1.1.98.6). Catalysed by ribonucleoside-triphosphate reductase (formate): nrdD.
CTP <=> dCTP. CTP + Formate <=> dCTP + CO2 + H2O (R11636, EC 1.1.98.6). Catalysed by ribonucleoside-triphosphate reductase (formate): nrdD.
Glutaconyl-1-CoA <=> Crotonoyl-CoA. Glutaconyl-1-CoA <=> Crotonoyl-CoA + CO2 (R03028, EC 1.3.8.6, 7.2.4.5). Catalysed by carboxybiotin decarboxylase: SeSA_A0060, SeSA_A3543.
D-Lysine <=> Cadaverine. D-Lysine <=> Cadaverine + CO2 (R12305, EC 4.1.1.116). Catalysed by D-ornithine/D-lysine decarboxylase: SeSA_A2590.
L-Serine <=> D-Serine (R00589, EC 5.1.1.10). Catalysed by amino-acid racemase: SeSA_A3183.
D-Serine <=> Pyruvate. D-Serine <=> Pyruvate + Ammonia (R00221, EC 4.3.1.18). Catalysed by D-serine dehydratase: dsdA (SeSA_A4011).
L-Serine <=> Dehydroalanine. L-Serine <=> Dehydroalanine + H2O (R00590, EC 4.3.1.17). Catalysed by L-serine dehydratase: SeSA_A1970, SeSA_A2435, SeSA_A3131, SeSA_A3431.
L-Serine <=> 5,10-Methylenetetrahydromethanopterin. L-Serine + 5,6,7,8-Tetrahydromethanopterin <=> 5,10-Methylenetetrahydromethanopterin + Glycine + H2O (R09099, EC 2.1.2.1). Catalysed by glycine hydroxymethyltransferase: glyA.
D-Glycerate <=> 2-Hydroxy-3-oxopropanoate. D-Glycerate + NAD+ <=> 2-Hydroxy-3-oxopropanoate + NADH + H+ (R01745, EC 1.1.1.60). Catalysed by 2-hydroxy-3-oxopropionate reductase: SeSA_A3441.
D-Glycerate <=> 2-Hydroxy-3-oxopropanoate. D-Glycerate + NADP+ <=> 2-Hydroxy-3-oxopropanoate + NADPH + H+ (R01747, EC 1.1.1.60). Catalysed by 2-hydroxy-3-oxopropionate reductase: SeSA_A3441.
Chitobiose <=> N-Acetyl-D-glucosamine. Chitobiose + H2O <=> 2 N-Acetyl-D-glucosamine (R00022, EC 3.2.1.52). Catalysed by beta-N-acetylhexosaminidase: nagZ (SeSA_A1285).
Uroporphyrinogen I <=> Coproporphyrinogen I. Uroporphyrinogen I <=> Coproporphyrinogen I + 4 CO2 (R04972, EC 4.1.1.37). Catalysed by uroporphyrinogen decarboxylase: hemE.
Heme <=> Heme O. Heme + H2O + trans,trans-Farnesyl diphosphate <=> Heme O + Diphosphate (R07411, EC 2.5.1.141). Catalysed by heme o synthase: cyoE (SeSA_A0497).
Hydroxyproline <=> L-1-Pyrroline-3-hydroxy-5-carboxylate. Hydroxyproline + NAD+ <=> L-1-Pyrroline-3-hydroxy-5-carboxylate + NADH + H+ (R03291, EC 1.5.1.2). Catalysed by pyrroline-5-carboxylate reductase: proC.
Hydroxyproline <=> L-1-Pyrroline-3-hydroxy-5-carboxylate. Hydroxyproline + NADP+ <=> L-1-Pyrroline-3-hydroxy-5-carboxylate + NADPH + H+ (R03293, EC 1.5.1.2). Catalysed by pyrroline-5-carboxylate reductase: proC.
alpha-D-Ribose 1-phosphate <=> D-Ribose 5-phosphate (R01057, EC 5.4.2.2, 5.4.2.7). Catalysed by phosphoglucomutase: pgm; phosphopentomutase: deoB (SeSA_A4823).
UMP <=> UTP. UTP + H2O <=> UMP + Diphosphate (R00662, EC 3.6.1.9, 3.6.1.-). Catalysed by nucleoside triphosphate diphosphatase: SeSA_A3112; nucleoside triphosphate pyrophosphatase: maf; UTP pyrophosphatase: SeSA_A3412.
UMP <=> Uridine. UMP + H2O <=> Uridine + Orthophosphate (R00963, EC 3.1.3.5, 3.1.3.-). Catalysed by 5'-nucleotidase: SeSA_A0836; 5'/3'-nucleotidase: surE; pyrimidine 5'-nucleotidase: yjjG; 5'-nucleotidase / UDP-sugar diphosphatase: SeSA_A0557.
UMP <=> Uracil. UMP + Diphosphate <=> Uracil + 5-Phospho-alpha-D-ribose 1-diphosphate (R00966, EC 2.4.2.9). Catalysed by uracil phosphoribosyltransferase: upp (SeSA_A2735).
UMP <=> Uridine. UTP + Uridine <=> UDP + UMP (R00967). Catalysed by uridine kinase: udk.
UMP <=> Uridine. GTP + Uridine <=> GDP + UMP (R00968, EC 2.7.1.48). Catalysed by uridine kinase: udk.
UMP <=> Uridine. ITP + Uridine <=> IDP + UMP (R00970). Catalysed by uridine kinase: udk.
UMP <=> Uridine. dGTP + Uridine <=> dGDP + UMP (R01880). Catalysed by uridine kinase: udk.
UMP <=> Uridine. dTTP + Uridine <=> dTDP + UMP (R02097). Catalysed by uridine kinase: udk.
UMP <=> Uridine. dCTP + Uridine <=> dCDP + UMP (R02327). Catalysed by uridine kinase: udk.
UMP <=> Uridine. dUTP + Uridine <=> dUDP + UMP (R02332). Catalysed by uridine kinase: udk.
UMP <=> Uracil. UMP + H2O <=> Uracil + D-Ribose 5-phosphate (R12955, EC 3.2.2.10). Catalysed by pyrimidine/purine-5'-nucleotide nucleosidase: SeSA_A3129.
Riboflavin <=> FMN. FMN + H2O <=> Riboflavin + Orthophosphate (R00548, EC 3.1.3.102, 3.1.3.2). Catalysed by acid phosphatase (class B): aphA (SeSA_A4498); acid phosphatase (class A): SeSA_A4589; FMN hydrolase / 5-amino-6-(5-phospho-D-ribitylamino)uracil phosphatase: SeSA_A1019; FMN hydrolase / 5-amino-6-(5-phospho-D-ribitylamino)uracil phosphatase: SeSA_A4160.
Thiamin diphosphate <=> Thiamin monophosphate. Thiamin diphosphate + H2O <=> Thiamin monophosphate + Orthophosphate (R00615, EC 3.6.1.-). Catalysed by ribosome biogenesis GTPase / thiamine phosphate phosphatase: rsgA.
Thiamin diphosphate <=> Thiamin triphosphate. Thiamin diphosphate + ADP <=> Thiamin triphosphate + AMP (R11319, EC 2.7.4.3). Catalysed by adenylate kinase: adk.
Inositol 1-phosphate <=> myo-Inositol. Inositol 1-phosphate + H2O <=> myo-Inositol + Orthophosphate (R01185, EC 3.1.3.25). Catalysed by myo-inositol-1(or 4)-monophosphatase: suhB.
Menaquinone <=> Menaquinol. Menaquinone + H+ + NADH <=> Menaquinol + NAD+ (R02964, EC 1.6.5.2). Catalysed by NAD(P)H dehydrogenase (quinone): wrbA (SeSA_A1183); NAD(P)H dehydrogenase (quinone): SeSA_A4669.
2-Polyprenyl-6-methoxyphenol <=> 2-Polyprenyl-6-methoxy-1,4-benzoquinone. 2-Polyprenyl-6-methoxyphenol + Oxygen <=> 2-Polyprenyl-6-methoxy-1,4-benzoquinone + H2O (R08773, EC 1.14.13.-). Catalysed by 2-octaprenyl-6-methoxyphenol hydroxylase: ubiH.
2-Polyprenyl-6-methoxy-1,4-benzoquinone <=> 2-Polyprenyl-3-methyl-6-methoxy-1,4-benzoquinone. 2-Polyprenyl-6-methoxy-1,4-benzoquinone + S-Adenosyl-L-methionine <=> 2-Polyprenyl-3-methyl-6-methoxy-1,4-benzoquinone + S-Adenosyl-L-homocysteine (R08774). Catalysed by demethylmenaquinone methyltransferase / 2-methoxy-6-polyprenyl-1,4-benzoquinol methylase: SeSA_A4178.
2-Polyprenyl-3-methyl-6-methoxy-1,4-benzoquinone <=> 2-Polyprenyl-3-methyl-5-hydroxy-6-methoxy-1,4-benzoquinone. 2-Polyprenyl-3-methyl-6-methoxy-1,4-benzoquinone + Reduced acceptor + Oxygen <=> 2-Polyprenyl-3-methyl-5-hydroxy-6-methoxy-1,4-benzoquinone + Acceptor + H2O (R08775, EC 1.14.13.-). Catalysed by 3-demethoxyubiquinol 3-hydroxylase: SeSA_A0825.
Links Ubiquinol and Ubiquinone. 2 Ubiquinol + Oxygen + 4 H+ <=> 2 Ubiquinone + 2 H2O + 4 H+ (R11325, EC 7.1.1.7). Catalysed by cytochrome bd ubiquinol oxidase subunit I: SeSA_A0412, cydA (SeSA_A0898), cydA (SeSA_A1934); cytochrome bd ubiquinol oxidase subunit II: cydB (SeSA_A0413), cydB1 (SeSA_A0899), cydB (SeSA_A1935).
Links Ubiquinol and Ubiquinone. 2 Ubiquinol + Oxygen + 8 H+ <=> 2 Ubiquinone + 2 H2O + 8 H+ (R11335, EC 7.1.1.3). Catalysed by cytochrome o ubiquinol oxidase subunit II: cyoA (SeSA_A0501); cytochrome o ubiquinol oxidase subunit I: cyoB (SeSA_A0500).
meso-2,6-Diaminoheptanedioate <=> UDP-N-acetylmuramoyl-L-alanyl-gamma-D-glutamyl-meso-2,6-diaminopimelate. ATP + UDP-N-acetylmuramoyl-L-alanyl-D-glutamate + meso-2,6-Diaminoheptanedioate <=> ADP + Orthophosphate + UDP-N-acetylmuramoyl-L-alanyl-gamma-D-glutamyl-meso-2,6-diaminopimelate (R02788, EC 6.3.2.13). Catalysed by UDP-N-acetylmuramoyl-L-alanyl-D-glutamate--2,6-diaminopimelate ligase: murE (SeSA_A0139).
UDP-N-acetylmuramoyl-L-alanyl-gamma-D-glutamyl-meso-2,6-diaminopimelate <=> UDP-N-acetylmuramoyl-L-alanyl-D-glutamyl-6-carboxy-L-lysyl-D-alanyl-D-alanine. ATP + UDP-N-acetylmuramoyl-L-alanyl-gamma-D-glutamyl-meso-2,6-diaminopimelate + D-Alanyl-D-alanine <=> ADP + Orthophosphate + UDP-N-acetylmuramoyl-L-alanyl-D-glutamyl-6-carboxy-L-lysyl-D-alanyl-D-alanine (R04617, EC 6.3.2.10). Catalysed by UDP-N-acetylmuramoyl-tripeptide--D-alanyl-D-alanine ligase: murF (SeSA_A0140).
UDP-N-acetylmuramoyl-L-alanyl-D-glutamyl-6-carboxy-L-lysyl-D-alanyl-D-alanine <=> Undecaprenyl-diphospho-N-acetylmuramoyl-L-alanyl-D-glutamyl-meso-2,6-diaminopimeloyl-D-alanyl-D-alanine. UDP-N-acetylmuramoyl-L-alanyl-D-glutamyl-6-carboxy-L-lysyl-D-alanyl-D-alanine + di-trans,poly-cis-Undecaprenyl phosphate <=> UMP + Undecaprenyl-diphospho-N-acetylmuramoyl-L-alanyl-D-glutamyl-meso-2,6-diaminopimeloyl-D-alanyl-D-alanine (R05630, EC 2.7.8.13). Catalysed by phospho-N-acetylmuramoyl-pentapeptide-transferase: mraY (SeSA_A0141).
Undecaprenyl-diphospho-N-acetylmuramoyl-L-alanyl-D-glutamyl-meso-2,6-diaminopimeloyl-D-alanyl-D-alanine <=> Undecaprenyl-diphospho-N-acetylmuramoyl-(N-acetylglucosamine)-L-alanyl-D-glutamyl-meso-2,6-diaminopimeloyl-D-alanyl-D-alanine. Undecaprenyl-diphospho-N-acetylmuramoyl-L-alanyl-D-glutamyl-meso-2,6-diaminopimeloyl-D-alanyl-D-alanine + UDP-N-acetyl-alpha-D-glucosamine <=> Undecaprenyl-diphospho-N-acetylmuramoyl-(N-acetylglucosamine)-L-alanyl-D-glutamyl-meso-2,6-diaminopimeloyl-D-alanyl-D-alanine + UDP (R05032, EC 2.4.1.227). Catalysed by UDP-N-acetylglucosamine--N-acetylmuramyl-(pentapeptide) pyrophosphoryl-undecaprenol N-acetylglucosamine transferase: murG (SeSA_A0144).
UDP-glucose <=> D-Glucose 1-phosphate. UDP-glucose + H2O <=> UMP + D-Glucose 1-phosphate (R00287, EC 3.6.1.9). Catalysed by nucleoside triphosphate diphosphatase: SeSA_A3112.
Sucrose <=> D-Glucose + D-Fructose. Sucrose + H2O <=> D-Fructose + D-Glucose (R00801, EC 3.2.1.20). Catalysed by alpha-glucosidase: SeSA_A0459.
alpha,alpha-Trehalose <=> D-Glucose. alpha,alpha-Trehalose + H2O <=> 2 D-Glucose (R00010, EC 3.2.1.28). Catalysed by alpha,alpha-trehalase: SeSA_A1938, SeSA_A3797.
UDP-glucose <=> alpha,alpha'-Trehalose 6-phosphate. UDP-glucose + alpha-D-Glucose 6-phosphate <=> UDP + alpha,alpha'-Trehalose 6-phosphate (R02737, EC 2.4.1.15). Catalysed by trehalose 6-phosphate synthase: otsA (SeSA_A2083).
alpha,alpha'-Trehalose 6-phosphate <=> D-Glucose. H2O + alpha,alpha'-Trehalose 6-phosphate <=> D-Glucose + D-Glucose 6-phosphate (R00837, EC 3.2.1.93). Catalysed by trehalose-6-phosphate hydrolase: treC (SeSA_A4705).
alpha,alpha'-Trehalose 6-phosphate <=> alpha,alpha-Trehalose. alpha,alpha'-Trehalose 6-phosphate + H2O <=> alpha,alpha-Trehalose + Orthophosphate (R02778, EC 3.1.3.12). Catalysed by trehalose 6-phosphate phosphatase: otsB (SeSA_A2084).
UDP-glucose <=> Cellulose. UDP-glucose + Cellulose <=> UDP + Cellulose (R02889, EC 2.4.1.12). Catalysed by cellulose synthase (UDP-forming): celA (SeSA_A3814).
Cellobiose <=> D-Glucose. Cellobiose + H2O <=> 2 D-Glucose (R00306, EC 3.2.1.21). Catalysed by beta-glucosidase: SeSA_A2404.
Cellodextrin <=> Cellobiose. Cellodextrin + (n-2) H2O <=> (n-2) D-Glucose + Cellobiose (R02887, EC 3.2.1.21). Catalysed by beta-glucosidase: SeSA_A2404.
beta-D-Glucoside <=> D-Glucose. beta-D-Glucoside + H2O <=> D-Glucose + ROH (R03527, EC 3.2.1.21). Catalysed by beta-glucosidase: SeSA_A2404.
D-Glucarate <=> 5-Dehydro-4-deoxy-D-glucarate. D-Glucarate <=> 5-Dehydro-4-deoxy-D-glucarate + H2O (R02752, EC 4.2.1.40). Catalysed by glucarate dehydratase: SeSA_A3119.
5-Dehydro-4-deoxy-D-glucarate <=> 2-Hydroxy-3-oxopropanoate. 5-Dehydro-4-deoxy-D-glucarate <=> Pyruvate + 2-Hydroxy-3-oxopropanoate (R02754, EC 4.1.2.20). Catalysed by 2-dehydro-3-deoxyglucarate aldolase: garL.
D-Glucarate <=> 2-Dehydro-3-deoxy-D-glucarate. D-Glucarate <=> 2-Dehydro-3-deoxy-D-glucarate + H2O (R08056, EC 4.2.1.40). Catalysed by glucarate dehydratase: SeSA_A3119.
L-Gulonate <=> D-Fructuronate. L-Gulonate + NAD+ <=> D-Fructuronate + NADH + H+ (R10848, EC 1.1.1.380). Catalysed by L-gulonate 5-dehydrogenase: SeSA_A1608.
3-Dehydro-L-gulonate <=> (4R,5S)-4,5,6-Trihydroxy-2,3-dioxohexanoate. 3-Dehydro-L-gulonate + NAD+ <=> (4R,5S)-4,5,6-Trihydroxy-2,3-dioxohexanoate + NADH + H+ (R02637, EC 1.1.1.130). Catalysed by 3-dehydro-L-gulonate 2-dehydrogenase: SeSA_A3866.
3-Dehydro-L-gulonate <=> (4R,5S)-4,5,6-Trihydroxy-2,3-dioxohexanoate. 3-Dehydro-L-gulonate + NADP+ <=> (4R,5S)-4,5,6-Trihydroxy-2,3-dioxohexanoate + NADPH + H+ (R02639, EC 1.1.1.130). Catalysed by 3-dehydro-L-gulonate 2-dehydrogenase: SeSA_A3866.
3-Dehydro-L-gulonate <=> 3-Dehydro-L-gulonate 6-phosphate. 3-Dehydro-L-gulonate + ATP <=> 3-Dehydro-L-gulonate 6-phosphate + ADP (R07127, EC 2.7.1.53). Catalysed by L-xylulokinase: SeSA_A3872.
L-Xylulose <=> L-Xylulose 5-phosphate. ATP + L-Xylulose <=> ADP + L-Xylulose 5-phosphate (R01901, EC 2.7.1.53). Catalysed by L-xylulokinase: SeSA_A3872.
L-Xylulose <=> L-Xylulose 1-phosphate. ATP + L-Xylulose <=> ADP + L-Xylulose 1-phosphate (R01902, EC 2.7.1.5). Catalysed by rhamnulokinase: rhaB (SeSA_A4261).
L-Xylulose 1-phosphate <=> Glycolaldehyde. L-Xylulose 1-phosphate <=> Glycerone phosphate + Glycolaldehyde (R01785, EC 4.1.2.19). Catalysed by rhamnulose-1-phosphate aldolase: rhaD (SeSA_A4259).
L-Arabinose <=> L-Ribulose (R01761, EC 5.3.1.4). Catalysed by L-arabinose isomerase: araA (SeSA_A0113).
O-Succinyl-L-homoserine <=> 2-Oxobutanoate. O-Succinyl-L-homoserine + H2O <=> 2-Oxobutanoate + Succinate + Ammonia (R00999, EC 2.5.1.48). Catalysed by cystathionine gamma-synthase: metB.
O-Succinyl-L-homoserine <=> L-Homocysteine. O-Succinyl-L-homoserine + Hydrogen sulfide <=> L-Homocysteine + Succinate (R01288, EC 2.5.1.48). Catalysed by cystathionine gamma-synthase: metB.
Indolepyruvate <=> Indole-3-acetaldehyde. Indolepyruvate <=> Indole-3-acetaldehyde + CO2 (R01974, EC 4.1.1.74). Catalysed by indolepyruvate decarboxylase: SeSA_A2639.
3,4-Dihydroxyphenylacetaldehyde <=> 3,4-Dihydroxyphenylacetate. 3,4-Dihydroxyphenylacetaldehyde + NAD+ + H2O <=> 3,4-Dihydroxyphenylacetate + NADH + H+ (R03300, EC 1.2.1.39). Catalysed by phenylacetaldehyde dehydrogenase: SeSA_A3305.
3-Hydroxyanthranilate <=> Cinnavalininate. 2 3-Hydroxyanthranilate + 4 Oxygen <=> Cinnavalininate + 2 Superoxide + 2 Hydrogen peroxide + 2 H+ (R02670, EC 1.11.1.21, 1.11.1.6). Catalysed by catalase: SeSA_A1415; catalase-peroxidase: katG.
Nicotinate D-ribonucleotide <=> Nicotinate. Nicotinate D-ribonucleotide + Diphosphate + ADP + Orthophosphate <=> Nicotinate + 5-Phospho-alpha-D-ribose 1-diphosphate + ATP + H2O + H+ (R01724, EC 6.3.4.21). Catalysed by nicotinate phosphoribosyltransferase: pncB (SeSA_A1118).
Nicotinate <=> Nicotinamide. Nicotinamide + H2O <=> Nicotinate + Ammonia (R01268, EC 3.5.1.19). Catalysed by nicotinamidase/pyrazinamidase: SeSA_A1387.
Nicotinate D-ribonucleotide <=> Deamino-NAD+. Deamino-NAD+ + H2O <=> AMP + Nicotinate D-ribonucleotide (R03004, EC 3.6.1.22, 3.6.1.9). Catalysed by NAD+ diphosphatase: nudC (SeSA_A4377); nucleoside triphosphate diphosphatase: SeSA_A3112.
Nicotinate D-ribonucleotide <=> Nicotinate D-ribonucleoside. Nicotinate D-ribonucleotide + H2O <=> Nicotinate D-ribonucleoside + Orthophosphate (R03346, EC 3.1.3.5). Catalysed by 5'-nucleotidase: SeSA_A0836; 5'/3'-nucleotidase: surE; 5'-nucleotidase / UDP-sugar diphosphatase: SeSA_A0557.
Nicotinate D-ribonucleoside <=> Nicotinate. Nicotinate D-ribonucleoside + Orthophosphate <=> Nicotinate + alpha-D-Ribose 1-phosphate + H+ (R02295, EC 2.4.2.1). Catalysed by purine-nucleoside phosphorylase: xapA; purine-nucleoside phosphorylase: deoD.
NAD+ <=> NADP+. ATP + NAD+ <=> ADP + NADP+ (R00104, EC 2.7.1.23). Catalysed by NAD+ kinase: ppnK (SeSA_A2878).
NAD+ <=> NADP+. NADPH + NAD+ <=> NADP+ + NADH (R00112, EC 1.6.1.1). Catalysed by NAD(P) transhydrogenase: sthA (SeSA_A4336).
NAD+ <=> Nicotinamide. NAD+ + Histone N6-acetyl-L-lysine + H2O <=> Nicotinamide + Histone-L-lysine + O-Acetyl-ADP-ribose + H+ (R10633, EC 2.3.1.286). Catalysed by NAD-dependent protein deacetylase/lipoamidase: SeSA_A1298.
NAD+ <=> Nicotinamide. NAD+ + Protein N6-acetyl-L-lysine + H2O <=> Nicotinamide + Protein lysine + O-Acetyl-ADP-ribose + H+ (R10634, EC 2.3.1.286). Catalysed by NAD-dependent protein deacetylase/lipoamidase: SeSA_A1298.
NAD+ <=> NADP+. NADPH + NAD+ + H+ <=> NADP+ + NADH + H+ (R13176, EC 7.1.1.1). Catalysed by proton-translocating NAD(P)+ transhydrogenase subunit alpha: pntA (SeSA_A1579); proton-translocating NAD(P)+ transhydrogenase subunit beta: SeSA_A1580.
dGDP <=> dGTP. dGTP + Pyruvate <=> dGDP + Phosphoenolpyruvate (R01858, EC 2.7.1.40). Catalysed by pyruvate kinase: pykF, pykA.
dGDP <=> dGMP. ATP + dGMP <=> ADP + dGDP (R02090, EC 2.7.4.8). Catalysed by guanylate kinase: gmk.
dCDP <=> dCMP. ATP + dCMP <=> ADP + dCDP (R01665, EC 2.7.4.25). Catalysed by CMP/dCMP kinase: cmk.
2-(alpha-D-Mannosyl)-3-phosphoglycerate <=> 2-O-(alpha-D-Mannosyl)-D-glycerate. 2-(alpha-D-Mannosyl)-3-phosphoglycerate + H2O <=> 2-O-(alpha-D-Mannosyl)-D-glycerate + Orthophosphate (R05790, EC 3.1.3.70). Catalysed by mannosyl-3-phosphoglycerate phosphatase: SeSA_A2145.
L-Alanine <=> D-Alanine (R00401, EC 5.1.1.1). Catalysed by alanine racemase: alr (SeSA_A1944), alr (SeSA_A4495).
Formate <=> CO2. Formate + NAD+ <=> H+ + CO2 + NADH (R00519, EC 1.17.1.9). Catalysed by formate dehydrogenase iron-sulfur subunit: fdoH (SeSA_A4249); formate dehydrogenase subunit gamma: fdoI (SeSA_A4248).
L-Citrulline <=> L-Arginine. L-Arginine + H2O <=> L-Citrulline + Ammonia (R00552, EC 3.5.3.6). Catalysed by arginine deiminase: arcA (SeSA_A4721).
L-Arginine <=> D-Arginine (R00567, EC 5.1.1.10). Catalysed by amino-acid racemase: SeSA_A3183.
Indole <=> L-Tryptophan. L-Serine + Indole <=> L-Tryptophan + H2O (R00674, EC 4.2.1.20). Catalysed by tryptophan synthase alpha chain: trpA; tryptophan synthase beta chain: trpB.
3-Dehydroshikimate <=> Shikimate. Shikimate + NAD+ <=> 3-Dehydroshikimate + NADH + H+ (R06847, EC 1.1.1.282). Catalysed by quinate/shikimate dehydrogenase: SeSA_A1455.
Pyridoxal phosphate <=> Pyridoxamine phosphate. Pyridoxamine phosphate + H2O + Oxygen <=> Pyridoxal phosphate + Ammonia + Hydrogen peroxide (R00277, EC 1.4.3.5). Catalysed by pyridoxamine 5'-phosphate oxidase: pdxH.
Pyridoxamine phosphate <=> Pyridoxamine. ATP + Pyridoxamine <=> ADP + Pyridoxamine phosphate (R02493, EC 2.7.1.35). Catalysed by pyridoxine kinase: SeSA_A1547, SeSA_A2671.
